One subsystem of Lactobacillus plantarum strain Nizo2806 (Tjmoutinho/Lactobacillus), a genome-scale metabolic model of Lactiplantibacillus plantarum: 21 reactions and 28 genes.
The model file names no subsystems; reactions are grouped by the subsystem or pathway that their identifiers have in BiGG, VMH, KEGG or MetaCyc, so a group may be only a fragment of its pathway.

reaction | equation | compartment | EC | gene rule | PMID
ATP:L-aspartate 4-phosphotransferase | ATP + L-Aspartate ⇌ ADP + 4-Phospho-L-aspartate | cytosol | 2.7.2.4 | (1590_._218_._peg_._1854 or 1590_._218_._peg_._2579) or 1590_._218_._peg_._576 | -
L-Aspartate-4-semialdehyde:NADP+ oxidoreductase (phosphorylating) | NADPH + H+ + 4-Phospho-L-aspartate → NADP + Phosphate + L-Aspartate4-semialdehyde | cytosol | 1.2.1.11 | 1590_._218_._peg_._2154 or 1590_._218_._peg_._2154 | -
L-Homoserine:NAD+ oxidoreductase | NAD + L-Homoserine ⇌ NADH + H+ + L-Aspartate4-semialdehyde | cytosol | 1.1.1.3 | (1590_._218_._peg_._2183 or 1590_._218_._peg_._2829) or (1590_._218_._peg_._2183 or 1590_._218_._peg_._2829) | -
L-Homoserine:NADP+ oxidoreductase | NADP + L-Homoserine ⇌ NADPH + H+ + L-Aspartate4-semialdehyde | cytosol | 1.1.1.3 | (1590_._218_._peg_._2183 or 1590_._218_._peg_._2829) or (1590_._218_._peg_._2183 or 1590_._218_._peg_._2829) | -
ATP:(R)-glycerate 3-phosphotransferase | ATP + Glycerate ⇌ ADP + H+ + 3-Phosphoglycerate | cytosol | 2.7.1.31 | 1590_._218_._peg_._792 | -
3-Phospho-D-glycerate:NAD+ 2-oxidoreductase | NAD + 3-Phosphoglycerate ⇌ NADH + H+ + 3-Phosphonooxypyruvate | cytosol | 1.1.1.95 | 1590_._218_._peg_._1983 or 1590_._218_._peg_._2277 | -
3-Phosphoserine:2-oxoglutarate aminotransferase | 2-Oxoglutarate + phosphoserine ⇌ L-Glutamate + 3-Phosphonooxypyruvate | cytosol | 2.6.1.52 | 1590_._218_._peg_._2278 | -
D-Glycerate:NADP+ 2-oxidoreductase | NADP + Glycerate ⇌ NADPH + H+ + Hydroxypyruvate | cytosol | 1.1.1.79, 1.1.1.81 | 1590_._218_._peg_._1681 or 1590_._218_._peg_._1681 | -
D-Glycerate:NAD+ 2-oxidoreductase | NAD + Glycerate ⇌ NADH + H+ + Hydroxypyruvate | cytosol | 1.1.1.26, 1.1.1.29, 1.1.1.81 | 1590_._218_._peg_._1681 or 1590_._218_._peg_._1681 or 1590_._218_._peg_._1681 | -
ATP:L-homoserine O-phosphotransferase | ATP + L-Homoserine ⇌ ADP + H+ + O-Phospho-L-homoserine | cytosol | 2.7.1.39 | 1590_._218_._peg_._2830 | -
O-phospho-L-homoserine phosphate-lyase (adding water;L-threonine-forming) | H2O + O-Phospho-L-homoserine → Phosphate + L-Threonine | cytosol | 4.2.3.1, 4.2.99.2 | 1590_._218_._peg_._2010 | -
L-Arginine:glycine amidinotransferase | Glycine + L-Arginine ⇌ Ornithine + Glycocyamine | cytosol | 2.1.4.1 | 1590_._218_._peg_._1152 | -
rxn12191 | NADP + Choline ⇌ NADPH + H+ + Betaine aldehyde | cytosol | 1.1.1.-, 1.1.1.1 | 1590_._218_._peg_._1242 or 1590_._218_._peg_._1401 or 1590_._218_._peg_._190 or 1590_._218_._peg_._2383 or 1590_._218_._peg_._3129 | -
choline dehydrogenase | NAD + Choline ⇌ NADH + H+ + Betaine aldehyde | cytosol | 1.1.1.1 | 1590_._218_._peg_._1242 or 1590_._218_._peg_._1401 or 1590_._218_._peg_._190 or 1590_._218_._peg_._2383 or 1590_._218_._peg_._3129 | -
L-cystathionine cysteine-lyase (deaminating; 2-oxobutanoate-forming) | H2O + Cystathionine → NH3 + L-Cysteine + 2-Oxobutyrate | cytosol | 4.4.1.1 | 1590_._218_._peg_._2316 | -
L-serine hydro-lyase (adding hydrogen sulfide, L-cysteine-forming) | L-Serine + H+ + H2S ⇌ H2O + L-Cysteine | cytosol | 4.2.1.22 | 1590_._218_._peg_._2317 | -
D-serine ammonia-lyase | D-Serine → NH3 + Pyruvate | cytosol | 4.3.1.18 | 1590_._218_._peg_._1995 | -
L-serine ammonia-lyase | L-Serine → NH3 + Pyruvate | cytosol | 4.2.1.13, 4.3.1.17, 4.3.1.19 | 1590_._218_._peg_._602 and 1590_._218_._peg_._603 | -
5,10-Methylenetetrahydrofolate:glycine hydroxymethyltransferase | H2O + Glycine + 5-10-Methylenetetrahydrofolate ⇌ L-Serine + Tetrahydrofolate | cytosol | 2.1.2.1 | 1590_._218_._peg_._2514 | -
L-serine hydro-lyase [adding 1-C-(indol-3-yl)glycerol 3-phosphate; L-tryptophan and glyceraldehyde-3-phosphate-forming] | L-Serine + Indoleglycerol phosphate → H2O + L-Tryptophan + Glyceraldehyde3-phosphate | cytosol | 4.2.1.20 | 1590_._218_._peg_._183 and 1590_._218_._peg_._184 | -
S-aminomethyldihydrolipoylprotein:(6S)-tetrahydrofolate aminomethyltransferase (ammonia-forming) | Tetrahydrofolate + S-Aminomethyldihydrolipoylprotein → NH3 + 5-10-Methylenetetrahydrofolate + Dihydrolipolprotein | cytosol | 2.1.2.10 | 1590_._218_._peg_._2045 | -

Genes: 1590_._218_._peg_._602, 1590_._218_._peg_._603, 1590_._218_._peg_._1854, 1590_._218_._peg_._2579, 1590_._218_._peg_._576, 1590_._218_._peg_._792, 1590_._218_._peg_._2514, 1590_._218_._peg_._2183, 1590_._218_._peg_._2829, 1590_._218_._peg_._2154, 1590_._218_._peg_._1681, 1590_._218_._peg_._2830, 1590_._218_._peg_._1152, 1590_._218_._peg_._1242, 1590_._218_._peg_._1401, 1590_._218_._peg_._190, 1590_._218_._peg_._2383, 1590_._218_._peg_._3129, 1590_._218_._peg_._2010, 1590_._218_._peg_._2317, 1590_._218_._peg_._1983, 1590_._218_._peg_._2277, 1590_._218_._peg_._2045, 1590_._218_._peg_._2316, 1590_._218_._peg_._1995, 1590_._218_._peg_._183, 1590_._218_._peg_._184, 1590_._218_._peg_._2278

Subsystem: Glycine, serine and threonine metabolism